Lactobacillus rhamnosus strain WQ2 (Tjmoutinho/Lactobacillus): Amino sugar and nucleotide sugar metabolism
Organism: Lacticaseibacillus rhamnosus
15 reactions and 18 genes.
The model file names no subsystems; reactions are grouped by the subsystem or pathway that their identifiers have in BiGG, VMH, KEGG or MetaCyc, so a group may be only a fragment of its pathway.

1. ATP:L-arabinose 1-phosphotransferase, EC 2.7.1.46
   ATP + L-Arabinose ⇌ ADP + H+ + beta-L-Arabinose 1-phosphate  (cytosol)
   Genes: 47715_._249_._peg_._2313 or 47715_._249_._peg_._2318

2. CDP-3,6-dideoxy-D-glucose 2-epimerase, EC 5.1.3.10
   CDPparatose ⇌ CDPtyvelose  (cytosol)
   Genes: 47715_._249_._peg_._1602 or 47715_._249_._peg_._1603

3. N-Acetyl-D-glucosamine 1-phosphate 1,6-phosphomutase, EC 5.4.2.3
   N-Acetyl-D-glucosamine 6-phosphate ⇌ N-Acetyl-D-glucosamine1-phosphate  (cytosol)
   Genes: 47715_._249_._peg_._2927

4. UTP:N-acetyl-alpha-D-glucosamine-1-phosphate uridylyltransferase, EC 2.7.7.23
   UTP + N-Acetyl-D-glucosamine1-phosphate ⇌ PPi + UDP-N-acetylglucosamine  (cytosol)
   Genes: (47715_._249_._peg_._2184 and 47715_._249_._peg_._2184) or 47715_._249_._peg_._1638

5. UDP-N-acetyl-D-glucosamine 2-epimerase, EC 3.2.1.183, 5.1.3.14
   H2O + UDP-N-acetylglucosamine → UDP + N-Acetyl-D-mannosamine  (cytosol)
   Genes: 47715_._249_._peg_._1602 or 47715_._249_._peg_._1603

6. UDP-N-acetyl-D-glucosamine 4-epimerase, EC 5.1.3.2, 5.1.3.7
   UDP-N-acetylglucosamine ⇌ UDP-N-acetyl-D-galactosamine  (cytosol)
   Genes: 47715_._249_._peg_._1616 or 47715_._249_._peg_._199

7. UDP-N-acetyl-D-glucosamine 2-epimerase, EC 5.1.3.14
   UDP-N-acetylglucosamine ⇌ UDP-N-acetyl-D-mannosamine  (cytosol)
   Genes: 47715_._249_._peg_._1602 or 47715_._249_._peg_._1603

8. Phosphoenolpyruvate:UDP-N-acetyl-D-glucosamine 1-carboxyvinyl-transferase, EC 2.5.1.7
   UDP-N-acetylglucosamine + Phosphoenolpyruvate ⇌ Phosphate + UDP-N-acetylglucosamine enolpyruvate  (cytosol)
   Genes: 47715_._249_._peg_._2165

9. UDP-N-acetylmuramate:NADP+ oxidoreductase, EC 1.1.1.158, 1.3.1.98
   NADP + UDP-MurNAc ⇌ NADPH + H+ + UDP-N-acetylglucosamine enolpyruvate  (cytosol)
   Genes: 47715_._249_._peg_._512

10. N-Acetyl-D-glucosamine-6-phosphate amidohydrolase, EC 3.5.1.25
   H2O + N-Acetyl-D-glucosamine 6-phosphate ⇌ Acetate + D-Glucosamine phosphate  (cytosol)
   Genes: 47715_._249_._peg_._1461 or 47715_._249_._peg_._2939

11. D-glucosamine-6-phosphate aminohydrolase (ketol isomerizing), EC 3.5.99.6
   H2O + D-Glucosamine phosphate → NH3 + D-fructose-6-phosphate  (cytosol)
   Genes: 47715_._249_._peg_._2554

12. D-Glucosamine 1-phosphate 1,6-phosphomutase, EC 5.4.2.10
   D-Glucosamine1-phosphate ⇌ D-Glucosamine phosphate  (cytosol)
   Genes: 47715_._249_._peg_._464 or 47715_._249_._peg_._528

13. UDP-glucose 4,6-hydro-lyase (UDP-4-dehydro-6-deoxy-D-glucose-forming), EC 4.2.1.76
   UDP-glucose ⇌ H2O + UDP-4-oxo-6-deoxy-D-glucose  (cytosol)
   Genes: 47715_._249_._peg_._2654

14. Acetyl-CoA:D-glucosamine-1-phosphate N-acetyltransferase, EC 2.3.1.157
   Acetyl-CoA + D-Glucosamine1-phosphate → CoA + H+ + N-Acetyl-D-glucosamine1-phosphate  (cytosol)
   Genes: 47715_._249_._peg_._2184 and 47715_._249_._peg_._2184

15. ATP:D-galacturonate 1-phosphotransferase, EC 2.7.1.44
   ATP + D-Galacturonate ⇌ ADP + H+ + D-Galacturonate 1-phosphate  (cytosol)
   Genes: 47715_._249_._peg_._1304

Genes: 47715_._249_._peg_._2313, 47715_._249_._peg_._2318, 47715_._249_._peg_._1602, 47715_._249_._peg_._1603, 47715_._249_._peg_._1616, 47715_._249_._peg_._199, 47715_._249_._peg_._2927, 47715_._249_._peg_._1461, 47715_._249_._peg_._2939, 47715_._249_._peg_._2554, 47715_._249_._peg_._2654, 47715_._249_._peg_._512, 47715_._249_._peg_._2165, 47715_._249_._peg_._2184, 47715_._249_._peg_._1304, 47715_._249_._peg_._464, 47715_._249_._peg_._528, 47715_._249_._peg_._1638